Caulo_base (Unsaif/metabolic_modelling_advancements): Valine, leucine, and isoleucine metabolism
Organism: an organism or community that the file does not name
17 reactions and 15 genes.
The model file names no subsystems; reactions are grouped by the subsystem or pathway that their identifiers have in BiGG, VMH, KEGG or MetaCyc, so a group may be only a fragment of its pathway.

1. Acetolactate synthase, EC 2.2.1.6
   H+ + 2 Pyruvate -> (S)-2-Acetolactate + CO2  (cytosol)
   Genes: YP_002517558.1 and YP_002517559.1

2. Ketol-acid reductoisomerase (2,3-dihydroxy-3-methylbutanoate), EC 1.1.1.86
   (R)-2,3-Dihydroxy-3-methylbutanoate + NADP+ <-> (S)-2-Acetolactate + H+ + NADPH  (cytosol)
   Genes: YP_002517577.1

3. Dihydroxy-acid dehydratase (2,3-dihydroxy-3-methylbutanoate), EC 4.2.1.9
   (R)-2,3-Dihydroxy-3-methylbutanoate -> 3-Methyl-2-oxobutanoate + H2O  (cytosol)
   Genes: YP_002515620.1 or YP_002516235.1 or YP_002516861.1 or YP_002518512.1

4. 2-isopropylmalate synthase, EC 2.3.3.13
   3-Methyl-2-oxobutanoate + Acetyl-CoA + H2O -> 3-Carboxy-3-hydroxy-4-methylpentanoate + CoA + H+  (cytosol)
   Genes: YP_002516983.1

5. 2-isopropylmalate hydratase, EC 4.2.1.33
   2-Isopropylmaleate + H2O <-> 3-Carboxy-3-hydroxy-4-methylpentanoate  (cytosol)
   Genes: YP_002515571.1 or (YP_002515570.1 and YP_002515571.1)

6. Valine dehydrogenase, EC 1.4.1.23, 1.4.1.9
   H2O + NAD+ + L-Valine <-> 3-Methyl-2-oxobutanoate + H+ + NADH + Ammonium  (cytosol)
   Genes: YP_002517537.1

7. Valine transaminase, EC 2.6.1.6
   2-Oxoglutarate + L-Valine <-> 3-Methyl-2-oxobutanoate + L-Glutamate  (cytosol)
   Genes: YP_002518397.1

8. Isoleucine transaminase, EC 2.6.1.42
   2-Oxoglutarate + L-Isoleucine <-> (S)-3-Methyl-2-oxopentanoate + L-Glutamate  (cytosol)
   Genes: YP_002518397.1

9. Leucine transaminase (irreversible), EC 2.6.1.67
   4-Methyl-2-oxopentanoate + L-Glutamate -> 2-Oxoglutarate + L-Leucine  (cytosol)
   Genes: YP_002518397.1

10. L leucine dehydrogenase, EC 1.4.1.9
   H2O + L-Leucine + NAD+ <-> 4-Methyl-2-oxopentanoate + H+ + NADH + Ammonium  (cytosol)
   Genes: YP_002517537.1

11. 3-isopropylmalate dehydrogenase, EC 1.1.1.85
   3-Carboxy-2-hydroxy-4-methylpentanoate + NAD+ -> 3-Carboxy-4-methyl-2-oxopentanoate + H+ + NADH  (cytosol)
   Genes: YP_002515568.1

12. 2-Oxo-4-methyl-3-carboxypentanoate decarboxylation, EC 1.1.1.85
   3-Carboxy-4-methyl-2-oxopentanoate + H+ -> 4-Methyl-2-oxopentanoate + CO2  (cytosol)
   Genes: none (spontaneous)

13. 3-isopropylmalate dehydratase, EC 4.2.1.33
   3-Carboxy-2-hydroxy-4-methylpentanoate <-> 2-Isopropylmaleate + H2O  (cytosol)
   Genes: YP_002515571.1 or (YP_002515570.1 and YP_002515571.1)

14. L-threonine deaminase, EC 4.3.1.19
   L-Threonine -> 2-Oxobutanoate + Ammonium  (cytosol)
   Genes: YP_002518576.1 or YP_002519123.2

15. 2-aceto-2-hydroxybutanoate synthase, EC 2.2.1.6
   2-Oxobutanoate + H+ + Pyruvate -> (S)-2-Aceto-2-hydroxybutanoate + CO2  (cytosol)
   Genes: YP_002517558.1 and YP_002517559.1

16. Ketol-acid reductoisomerase (2-Acetolactate), EC 1.1.1.86
   (S)-2-Aceto-2-hydroxybutanoate + H+ + NADPH <-> (R)-2,3-Dihydroxy-3-methylpentanoate + NADP+  (cytosol)
   Genes: YP_002517577.1

17. Dihydroxy-acid dehydratase (2,3-dihydroxy-3-methylpentanoate), EC 4.2.1.9
   (R)-2,3-Dihydroxy-3-methylpentanoate -> (S)-3-Methyl-2-oxopentanoate + H2O  (cytosol)
   Genes: YP_002515620.1 or YP_002516235.1 or YP_002516861.1 or YP_002518512.1

Genes: YP_002517558.1, YP_002517559.1, YP_002515620.1, YP_002516235.1, YP_002516861.1, YP_002518512.1, YP_002518397.1, YP_002515568.1, YP_002515571.1, YP_002515570.1, YP_002516983.1, YP_002517577.1, YP_002517537.1, YP_002518576.1, YP_002519123.2